KBase model GCF_001698225.1: Peptidoglycan biosynthesis
Organism: Gordonia terrae
7 reactions and 5 genes.
The model file names no subsystems; reactions are grouped by the subsystem or pathway that their identifiers have in BiGG, VMH, KEGG or MetaCyc, so a group may be only a fragment of its pathway.

1. Undecaprenyl-diphosphate phosphohydrolase (rxn03901_c0), EC 3.6.1.27
   H2O + Bactoprenyl diphosphate => Phosphate + 2 H+ + Undecaprenylphosphate  (cytosol)
   Genes: BCM27_RS12510

2. UDPMurAc(oyl-L-Ala-D-gamma-Glu-L-Lys-D-Ala-D-Ala):undecaprenyl-phosphate phospho-N-acetylmuramoyl-pentapeptide-transferase (rxn03903_c0), EC 2.7.8.13
   Undecaprenylphosphate + UDPMurAc(oyl-L-Ala-D-gamma-Glu-L-Lys-D-Ala-D-Ala) <=> UMP + MurAc(oyl-L-Ala-D-gamma-Glu-L-Lys-D-Ala-D-Ala)-diphospho- undecaprenol  (cytosol)
   Genes: mraY

3. UDP-N-acetylmuramoyl-L-alanyl-gamma-D-glutamyl-meso-2,6-diaminopimeloyl-D-alanyl-D-alanine:undecaprenyl-phosphate phospho-N-acetylmuramoyl-pentapeptide-transferase (rxn03904_c0), EC 2.7.8.13
   Undecaprenylphosphate + UDP-N-acetylmuramoyl-L-alanyl-D-glutamyl-6-carboxy-L-lysyl-D-alanyl- D-alanine <=> UMP + Undecaprenyl-diphospho-N-acetylmuramoyl-L-alanyl-D-glutamyl-meso-2-6-diaminopimeloyl-D-alanyl-D-alanine  (cytosol)
   Genes: mraY

4. UDP-N-acetyl-D-glucosamine:undecaprenyl-diphospho-N-acetylmuramoyl-L-alanyl-gamma-D-glutamyl-meso-2,6-diaminopimeloyl-D-alanyl-D-alanine 4-beta-N-acetylglucosaminlytransferase (rxn03408_c0), EC 2.4.1.227
   UDP-N-acetylglucosamine + Undecaprenyl-diphospho-N-acetylmuramoyl-L-alanyl-D-glutamyl-meso-2-6-diaminopimeloyl-D-alanyl-D-alanine <=> UDP + Undecaprenyl-diphospho-N-acetylmuramoyl--N-acetylglucosamine-L-ala-D-glu-meso-2-6-diaminopimeloyl-D-ala-D-ala  (cytosol)
   Genes: murG

5. Undecaprenyl-diphospho-N-acetylmuramoyl-(N-acetylglucosamine)- (rxn03409_c0), EC 6.3.1.2
   ATP + NH3 + Undecaprenyl-diphospho-N-acetylmuramoyl--N-acetylglucosamine-L-ala-D-glu-meso-2-6-diaminopimeloyl-D-ala-D-ala => ADP + Phosphate + H+ + Undecaprenyl-diphospho-N-acetylmuramoyl-(N-acetylglucosamine)-L-alanyl-D-glutaminyl-meso-2,6-diaminopimeloyl-D-alanyl-D-alanine  (cytosol)
   Genes: glnA and glnA and glnT

6. UDP-N-acetyl-D-glucosamine:N-acetyl-alpha-D-muramyl(oyl-L-Ala-gamma-D-Glu-L-Lys-D-Ala-D-Ala)-diphosphoundecaprenol 4-beta-N-acetylglucosaminlytransferase (rxn03933_c0), EC 2.4.1.227
   UDP-N-acetylglucosamine + MurAc(oyl-L-Ala-D-gamma-Glu-L-Lys-D-Ala-D-Ala)-diphospho- undecaprenol <=> UDP + Undecaprenyl-diphospho-N-acetylmuramoyl-(N-acetylglucosamine)-L-alanyl-gamma-D-glutamyl-L-lysyl-D-alanyl-D-alanine  (cytosol)
   Genes: murG

7. Undecaprenyl-diphospho-N-acetylmuramoyl-(N-acetylglucosamine)-L-alanyl-gamma-D-glutamyl-L-lysyl-D-alanyl-D-alanine:ammonia ligase (ADP-forming) (rxn03407_c0), EC 6.3.5.-
   ATP + NH3 + Undecaprenyl-diphospho-N-acetylmuramoyl-(N-acetylglucosamine)-L-alanyl-gamma-D-glutamyl-L-lysyl-D-alanyl-D-alanine => ADP + Phosphate + H+ + Undecaprenyl-diphospho-N-acetylmuramoyl-(N-acetylglucosamine)-L-alanyl-D-isoglutaminyl-L-lysyl-D-alanyl-D-alanine  (cytosol)
   Genes: glnA and glnA and glnT

Genes: murG, mraY, glnA, glnT, BCM27_RS12510